A KEGG organism pathway
Organism: Pseudoalteromonas sp. SD03 (Prokaryotes > Bacteria > other Gammaproteobacteria > Pseudoalteromonas)
Derived from the reference map by orthology, which does not show that the pathway is active here.
Only part of this genome's gene assignments is listed here.

## Reactions
  L-Glutamine => Carbamoyl phosphate. 2 ATP + L-Glutamine + HCO3- + H2O <=> 2 ADP + Orthophosphate + L-Glutamate + Carbamoyl phosphate (R00575, EC 6.3.5.5). Catalysed by carbamoyl-phosphate synthase large subunit: carB (ABZP26_09675); carbamoyl-phosphate synthase small subunit: carA (ABZP26_09680).
  L-Glutamine => Ammonia. L-Glutamine + H2O <=> L-Glutamate + Ammonia (R00256, EC 6.3.5.5). Catalysed by carbamoyl-phosphate synthase large subunit: carB; carbamoyl-phosphate synthase small subunit: carA.

The pathway described above: Arginine biosynthesis - Pseudoalteromonas sp. SD03
KEGG pathway pssd00220
Class: Metabolism > Amino acid metabolism
